Lactobacillus rhamnosus strain 390_LRHA (Tjmoutinho/Lactobacillus): Fructose and mannose metabolism
Organism: Lacticaseibacillus rhamnosus
11 reactions and 21 genes.
The model file names no subsystems; reactions are grouped by the subsystem or pathway that their identifiers have in BiGG, VMH, KEGG or MetaCyc, so a group may be only a fragment of its pathway.

1. rxn02313, EC 1.1.1.-
   NADPH + H+ + L-Sorbose 1P <-> NADP + Sorbitol 6-phosphate  (cytosol)
   Genes: 47715__SBML_DOTjSBML_DOT__peg_._2421

2. D-sorbitol-6-phosphate:NAD 2-oxidoreductase, EC 1.1.1.140
   NAD + Sorbitol 6-phosphate <-> NADH + H+ + D-fructose-6-phosphate  (cytosol)
   Genes: 47715__SBML_DOTjSBML_DOT__peg_._932 or 47715__SBML_DOTjSBML_DOT__peg_._932

3. ATP:6-deoxy-L-galactose 1-phosphotransferase, EC 2.7.1.52
   ATP + L-Fucose <-> ADP + H+ + L-Fucose 1-phosphate  (cytosol)
   Genes: 47715__SBML_DOTjSBML_DOT__peg_._3011

4. ATP:D-fructose 1-phosphotransferase, EC 2.7.1.3
   ATP + D-Fructose <-> ADP + H+ + D-fructose-1-phosphate  (cytosol)
   Genes: 47715__SBML_DOTjSBML_DOT__peg_._2204

5. ATP:D-fructose-1-phosphate 6-phosphotransferase, EC 2.7.1.56
   ATP + D-fructose-1-phosphate <-> ADP + H+ + D-fructose-1,6-bisphosphate  (cytosol)
   Genes: ((47715__SBML_DOTjSBML_DOT__peg_._1084 or 47715__SBML_DOTjSBML_DOT__peg_._1271 or 47715__SBML_DOTjSBML_DOT__peg_._933) and 47715__SBML_DOTjSBML_DOT__peg_._3011) or 47715__SBML_DOTjSBML_DOT__peg_._1256

6. D-Fructose 1-phosphate D-glyceraldehyde-3-phosphate-lyase, EC 4.1.2.13
   D-fructose-1-phosphate <-> Glycerone-phosphate + D-Glyceraldehyde  (cytosol)
   Genes: 47715__SBML_DOTjSBML_DOT__peg_._1285 or 47715__SBML_DOTjSBML_DOT__peg_._2355 or 47715__SBML_DOTjSBML_DOT__peg_._2609 or 47715__SBML_DOTjSBML_DOT__peg_._679

7. L-Rhamnulose-1-phosphate lactaldehyde-lyase, EC 4.1.2.19
   L-Rhamnulose 1-phosphate <-> Glycerone-phosphate + L-Lactaldehyde  (cytosol)
   Genes: (47715__SBML_DOTjSBML_DOT__peg_._1661 or 47715__SBML_DOTjSBML_DOT__peg_._2842) or 47715__SBML_DOTjSBML_DOT__peg_._686

8. L-fucose aldose-ketose-isomerase, EC 5.3.1.25, 5.3.1.3
   L-Fucose <-> L-Fuculose  (cytosol)
   Genes: 47715__SBML_DOTjSBML_DOT__peg_._1660

9. L-Rhamnose ketol-isomerase, EC 5.3.1.14
   L-Rhamnose <-> L-Rhamnulose  (cytosol)
   Genes: 47715__SBML_DOTjSBML_DOT__peg_._1662 or 47715__SBML_DOTjSBML_DOT__peg_._1662

10. ATP:L-rhamnulose 1-phosphotransferase, EC 2.7.1.5
   ATP + L-Rhamnulose <-> ADP + H+ + L-Rhamnulose 1-phosphate  (cytosol)
   Genes: (47715__SBML_DOTjSBML_DOT__peg_._1659 or 47715__SBML_DOTjSBML_DOT__peg_._1664) or 47715__SBML_DOTjSBML_DOT__peg_._2228

11. D-Mannose 6-phosphate 1,6-phosphomutase, EC 5.4.2.8
   D-mannose-6-phosphate <-> D-Mannose1-phosphate  (cytosol)
   Genes: 47715__SBML_DOTjSBML_DOT__peg_._2054